One subsystem of 2702.194 (emmamglass/Gardnerella_Pangenome), a genome-scale metabolic model of Gardnerella vaginalis: 15 reactions and 17 genes.
The model file names no subsystems; reactions are grouped by the subsystem or pathway that their identifiers have in BiGG, VMH, KEGG or MetaCyc, so a group may be only a fragment of its pathway.
Identifiers like mpl:Mpal_1220 are KEGG genes, often of other species, which seem to stand in for this genome's matching genes.

1. Serine Acetyltransferase, EC 2.3.1.30
   Acetyl-CoA + L-Serine <=> O-Acetyl-L-serine + CoA  (cytosol)
   Genes: mpl:Mpal_1220 or gvg:HMPREF0421_21032

2. Cysteine Synthase, EC 2.5.1.47, 2.5.1.65
   H2S + O-Acetyl-L-serine => Acetate + L-Cysteine  (cytosol)
   Genes: gvg:HMPREF0421_21031 or pfla:Pflav_073950

3. CGT, EC 2.6.1.1, 2.6.1.3
   L-Glutamate + Mercaptopyruvate <=> 2-Oxoglutarate + L-Cysteine  (cytosol)
   Genes: gvg:HMPREF0421_20325

4. L-Cysteate:2-oxoglutarate aminotransferase, EC 2.6.1.1
   L-Cysteate + 2-Oxoglutarate <=> 3-Sulfopyruvate + L-Glutamate  (cytosol)
   Genes: gvg:HMPREF0421_20325

5. 3-Sulfino-L-Alanine:2-Oxoglutarate Aminotransferase, EC 2.6.1.1
   3-Sulfinoalanine + 2-Oxoglutarate <=> 3-Sulfinopyruvate + L-Glutamate  (cytosol)
   Genes: gvg:HMPREF0421_20325

6. 3-Mercaptolactate:NAD+ oxidoreductase, EC 1.1.1.27
   3-Mercaptolactate + NAD <=> Mercaptopyruvate + NADH + H+  (cytosol)
   Genes: gvg:HMPREF0421_20527 or gvg:HMPREF0421_20719

7. L-Serine hydro-lyase (deaminating), EC 4.3.1.17
   L-Serine <=> Dehydroalanine + H2O  (cytosol)
   Genes: gvg:HMPREF0421_20456

8. 5'-methylthioadenosine nucleosidase, EC 3.2.2.16, 3.2.2.9
   5-Methylthioadenosine + H2O <=> 5-Methylthio-D-ribose + Adenine  (cytosol)
   Genes: gvg:HMPREF0421_20349 or gvg:HMPREF0421_20379

9. S-Adenosyl-L-homocysteine homocysteinylribohydrolase, EC 3.2.2.9
   H2O + S-Adenosyl-homocysteine <=> S-Ribosylhomocysteine + Adenine  (cytosol)
   Genes: gvg:HMPREF0421_20349 or gvg:HMPREF0421_20379

10. S-(5-deoxy-D-ribos-5-yl)-L-homocysteine homocysteine-lyase[(4S)-4,5-dihydroxypentan-2,3-dione-forming], EC 4.4.1.21
   S-Ribosylhomocysteine => N-(3-Oxododecanoyl)homoserine lactone + Homocysteine  (cytosol)
   Genes: gvg:HMPREF0421_20913

11. 5-Methyltetrahydropteroyltriglutamate---Homocysteine S-Methyltransferase, EC 2.1.1.14
   Homocysteine + 5-Methyltetrahydropteroyltri-L-glutamate => Tetrahydropteroyltri-L-glutamate + L-Methionine  (cytosol)
   Genes: gvh:HMPREF9231_0819

12. Methionine Adenosyltransferase, EC 2.5.1.6
   H2O + ATP + L-Methionine => Phosphate + PPi + S-Adenosyl-L-methionine + H+  (cytosol)
   Genes: gvg:HMPREF0421_20762

13. DNA (cytosine-5-)-methyltransferase, EC 2.1.1.37
   DNA cytosine + S-Adenosyl-L-methionine <=> DNA 5-methylcytosine + S-Adenosyl-homocysteine + H+  (cytosol)
   Genes: ank:AnaeK_3948 or gvg:HMPREF0421_21313

14. ADENOSYLHOMOCYSTEINASE-RXN, EC 3.3.1.1
   H2O + S-Adenosyl-homocysteine <=> Homocysteine + Adenosine  (cytosol)
   Genes: gvg:HMPREF0421_20382

15. 5-Methyltetrahydrofolate:L-homocysteine S-methyltransferase, EC 2.1.1.13
   5-Methyltetrahydrofolate + Homocysteine <=> L-Methionine + Tetrahydrofolate  (cytosol)
   Genes: daa:AKL17_2636

Genes: mpl:Mpal_1220, gvg:HMPREF0421_21032, gvh:HMPREF9231_0819, gvg:HMPREF0421_20382, gvg:HMPREF0421_21031, pfla:Pflav_073950, gvg:HMPREF0421_20527, gvg:HMPREF0421_20719, gvg:HMPREF0421_20325, gvg:HMPREF0421_20456, gvg:HMPREF0421_20349, gvg:HMPREF0421_20379, gvg:HMPREF0421_20762, ank:AnaeK_3948, gvg:HMPREF0421_21313, daa:AKL17_2636, gvg:HMPREF0421_20913

Subsystem: Cysteine and methionine metabolism